1343064.4 (emmamglass/PATHGENN): D-Glutamine and D-glutamate metabolism
Organism: Staphylococcus aureus subsp. aureus ST772-MRSA-V
3 reactions and 4 genes.
The model file names no subsystems; reactions are grouped by the subsystem or pathway that their identifiers have in BiGG, VMH, KEGG or MetaCyc, so a group may be only a fragment of its pathway.
Identifiers like metz:METMT2_0819 are KEGG genes, often of other species, which seem to stand in for this genome's matching genes.

1. UDP-N-acetylmuramate:L-alanine ligase (ADP-forming), EC 6.3.2.8
   UDP-MurNAc + ATP + L-Alanine → UDP-N-acetylmuramoyl-L-alanine + ADP + Phosphate + H+  (cytosol)
   Genes: metz:METMT2_0819 or sau:SA1561

2. UDP-N-acetylmuramoyl-L-alanine:D-glutamate ligase(ADP-forming), EC 6.3.2.9
   UDP-N-acetylmuramoyl-L-alanine + ATP + D-Glutamate → UDP-N-acetylmuramoyl-L-alanyl-D-glutamate + ADP + Phosphate + H+  (cytosol)
   Genes: sas:SAS1117

3. Glutamate Racemase, EC 5.1.1.3
   L-Glutamate ⇌ D-Glutamate  (cytosol)
   Genes: sau:SA0997